Pathway: Cobalamin transport and metabolism - Variovorax sp. YR566
KEGG pathway vay04980
Organism: Variovorax sp. YR566 (Prokaryotes > Bacteria > Betaproteobacteria > Variovorax)
Genes are placed on KEGG's reference pathway by orthology. The organism may not use every step.
Only part of this genome's gene assignments is listed here.
Class: Organismal Systems > Digestive system

[Interactions and regulation (reference wiring, genes placed by orthology)]
Key: -> activation, -| inhibition, => induced expression, =| repressed expression, --- binding, -+- dissociation, ..> indirect effect, -/- lost interaction, ... state change.
Cobamide coenzyme -> scpA

[Genes]
scpA (ACTG4X_14605): methylmalonyl-CoA mutase [K01847; EC 5.4.99.2]
